# Folate transport and metabolism - Yersinia ruckeri Big Creek 74 (serotype O2)
KEGG pathway yrb04981
Organism: Yersinia ruckeri Big Creek 74 (serotype O2) (Prokaryotes > Bacteria > Enterobacteria > Yersinia)
Projected from a reference pathway through KEGG orthologs, so not all of it need apply to this organism.
Class: Organismal Systems > Digestive system

Genes:
UGYR_07135: 5-formyltetrahydrofolate cyclo-ligase [K01934; EC 6.3.3.2]
folA (UGYR_12970): dihydrofolate reductase [K00287; EC 1.5.1.3]
UGYR_05955: serine hydroxymethyltransferase [K00600; EC 2.1.2.1]
UGYR_06875: thymidylate synthase [K00560; EC 2.1.1.45]
metH (UGYR_08635): B12-dependent methionine synthase [K00548; EC 2.1.1.13]
